One subsystem of Lactobacillus acetotolerans strain UBA4926 (Tjmoutinho/Lactobacillus), a genome-scale metabolic model of Lactobacillus acetotolerans: 5 reactions and 5 genes.
The model file names no subsystems; reactions are grouped by the subsystem or pathway that their identifiers have in BiGG, VMH, KEGG or MetaCyc, so a group may be only a fragment of its pathway.

1. Methylthioadenosine methylthioribohydrolase, EC 3.2.2.16, 3.2.2.9
   H2O + 5-Methylthioadenosine <-> Adenine + 5-Methylthio-D-ribose  (cytosol)
   Genes: 1600_._14_._peg_._1208 and 1600_._14_._peg_._1208

2. S-Adenosyl-L-homocysteine homocysteinylribohydrolase, EC 3.2.2.9
   H2O + S-Adenosyl-homocysteine <-> Adenine + S-Ribosylhomocysteine  (cytosol)
   Genes: 1600_._14_._peg_._1208 and 1600_._14_._peg_._1208

3. ATP:S5-methyl-5-thio-D-ribose 1-phosphotransferase, EC 2.7.1.100
   ATP + 5-Methylthio-D-ribose <-> ADP + H+ + methylthioribose-1-phosphate  (cytosol)
   Genes: 1600_._14_._peg_._249

4. ATP:L-methionine S-adenosyltransferase, EC 2.5.1.6
   H2O + ATP + L-Methionine -> Phosphate + PPi + S-Adenosyl-L-methionine + H+  (cytosol)
   Genes: 1600_._14_._peg_._1175

5. 3-Mercaptolactate:NAD+ oxidoreductase, EC 1.1.1.27
   NAD + 3-Mercaptolactate <-> NADH + H+ + Mercaptopyruvate  (cytosol)
   Genes: 1600_._14_._peg_._19 or 1600_._14_._peg_._833

Subsystem: Cysteine and methionine metabolism